A KEGG organism pathway
Organism: Flavobacterium bizetiae (Prokaryotes > Bacteria > Bacteroidota > Flavobacterium) (part 1 of 2)
Projected from a reference pathway through KEGG orthologs, so not all of it need apply to this organism.

[Reaction sequence 1]
1. L-Glutamate => L-Glutamyl-tRNA(Glu). tRNA(Glu) + L-Glutamate + ATP <=> L-Glutamyl-tRNA(Glu) + Diphosphate + AMP (R05578, EC 6.1.1.17). Catalysed by glutamyl-tRNA synthetase: gltX (L0669_05125).
2. L-Glutamyl-tRNA(Glu) => (S)-4-Amino-5-oxopentanoate. L-Glutamyl-tRNA(Glu) + NADPH + H+ <=> (S)-4-Amino-5-oxopentanoate + tRNA(Glu) + NADP+ (R04109, EC 1.2.1.70). Catalysed by glutamyl-tRNA reductase: hemA (L0669_04825).
3. (S)-4-Amino-5-oxopentanoate => 5-Aminolevulinate. 5-Aminolevulinate <=> (S)-4-Amino-5-oxopentanoate (R02272, EC 5.4.3.8). Catalysed by glutamate-1-semialdehyde 2,1-aminomutase: hemL (L0669_10040).
4. 5-Aminolevulinate => Porphobilinogen. 2 5-Aminolevulinate <=> Porphobilinogen + 2 H2O (R00036, EC 4.2.1.24). Catalysed by porphobilinogen synthase: hemB (L0669_04890).
5. Porphobilinogen => Hydroxymethylbilane. 4 Porphobilinogen + H2O <=> Hydroxymethylbilane + 4 Ammonia (R00084, EC 2.5.1.61). Catalysed by hydroxymethylbilane synthase: hemC (L0669_04830).
6. Hydroxymethylbilane => Uroporphyrinogen III. Hydroxymethylbilane <=> Uroporphyrinogen III + H2O (R03165, EC 4.2.1.75). Catalysed by uroporphyrinogen-III synthase: L0669_02905, L0669_04835.
7. Uroporphyrinogen III => Coproporphyrinogen III. Uroporphyrinogen III <=> Coproporphyrinogen III + 4 CO2 (R03197, EC 4.1.1.37). Catalysed by uroporphyrinogen decarboxylase: hemE (L0669_04840).
8. Coproporphyrinogen III => Protoporphyrinogen IX. Coproporphyrinogen III + Oxygen <=> Protoporphyrinogen IX + 2 CO2 + 2 H2O (R03220, EC 1.3.3.3). Catalysed by coproporphyrinogen III oxidase: hemF (L0669_04860). Alternatively: Coproporphyrinogen III + 2 S-Adenosyl-L-methionine <=> Protoporphyrinogen IX + 2 CO2 + 2 L-Methionine + 2 5'-Deoxyadenosine (R06895, EC 1.3.98.3). Catalysed by oxygen-independent coproporphyrinogen III oxidase: hemN (L0669_13160).
9. Protoporphyrinogen IX => Protoporphyrin. Protoporphyrinogen IX + 3 Acceptor <=> Protoporphyrin + 3 Reduced acceptor (R12605, EC 1.3.99.-). Catalysed by protoporphyrinogen IX oxidase: L0669_04805.
10. Protoporphyrin => Heme. Protoporphyrin + Fe2+ <=> Heme + 2 H+ (R00310, EC 4.98.1.1). Catalysed by protoporphyrin/coproporphyrin ferrochelatase: hemH (L0669_04810).

[Reaction sequence 2]
1. UMP <=> UDP. ATP + UMP <=> ADP + UDP (R00158, EC 2.7.4.22). Catalysed by uridylate kinase: pyrH (L0669_03010).
2. UDP <=> UTP. ATP + UDP <=> ADP + UTP (R00156, EC 2.7.4.6). Catalysed by nucleoside-diphosphate kinase: L0669_23180.
3. UTP => CTP. ATP + UTP + Ammonia <=> ADP + Orthophosphate + CTP (R00571, EC 6.3.4.2). Catalysed by CTP synthase: L0669_12220. Alternatively: ATP + UTP + L-Glutamine + H2O <=> ADP + Orthophosphate + CTP + L-Glutamate (R00573, EC 6.3.4.2). Catalysed by CTP synthase: L0669_12220.
4. CTP <=> CDP. ATP + CDP <=> ADP + CTP (R00570, EC 2.7.4.6). Catalysed by nucleoside-diphosphate kinase: L0669_23180.

[Reaction sequence 3]
1. L-Aspartate => Iminoaspartate. L-Aspartate + Oxygen <=> Iminoaspartate + Hydrogen peroxide (R00481, EC 1.4.3.16). Catalysed by L-aspartate oxidase: nadB (L0669_21400).
2. Iminoaspartate => Quinolinate. Quinolinate + 2 H2O + Orthophosphate <=> Iminoaspartate + Glycerone phosphate (R04292, EC 2.5.1.72). Catalysed by quinolinate synthase: nadA (L0669_21405).
3. Quinolinate => Nicotinate D-ribonucleotide. Nicotinate D-ribonucleotide + Diphosphate + CO2 <=> Quinolinate + 5-Phospho-alpha-D-ribose 1-diphosphate (R03348, EC 2.4.2.19). Catalysed by nicotinate-nucleotide pyrophosphorylase (carboxylating): nadC (L0669_13920).
4. Nicotinate D-ribonucleotide => Deamino-NAD+. ATP + Nicotinate D-ribonucleotide <=> Diphosphate + Deamino-NAD+ (R03005, EC 2.7.7.18). Catalysed by nicotinate-nucleotide adenylyltransferase: L0669_03775.
5. Deamino-NAD+ => NAD+. ATP + Deamino-NAD+ + Ammonia <=> AMP + Diphosphate + NAD+ (R00189, EC 6.3.1.5). Catalysed by NAD+ synthase: nadE (L0669_09295).

[Reaction sequence 4]
1. L-Valine <=> 3-Methyl-2-oxobutanoic acid. L-Valine + 2-Oxoglutarate <=> 3-Methyl-2-oxobutanoic acid + L-Glutamate (R01214, EC 2.6.1.42). Catalysed by branched-chain amino acid aminotransferase: L0669_00810, L0669_21730.
2. 3-Methyl-2-oxobutanoic acid => 2-Dehydropantoate. 5,10-Methylenetetrahydrofolate + 3-Methyl-2-oxobutanoic acid + H2O <=> Tetrahydrofolate + 2-Dehydropantoate (R01226, EC 2.1.2.11). Catalysed by 3-methyl-2-oxobutanoate hydroxymethyltransferase: panB (L0669_21365).
3. 2-Dehydropantoate => (R)-Pantoate. (R)-Pantoate + NADP+ <=> 2-Dehydropantoate + NADPH + H+ (R02472, EC 1.1.1.169). Catalysed by 2-dehydropantoate 2-reductase: L0669_20090.
4. New starting compound: L-Aspartate => beta-Alanine. L-Aspartate <=> beta-Alanine + CO2 (R00489, EC 4.1.1.11). Catalysed by aspartate 1-decarboxylase: L0669_04260.
5. (R)-Pantoate + beta-Alanine => Pantothenate. ATP + (R)-Pantoate + beta-Alanine <=> AMP + Diphosphate + Pantothenate (R02473, EC 6.3.2.1). Catalysed by pantoate--beta-alanine ligase: panC (L0669_04255).

[Reaction sequence 5]
1. Pantothenate => D-4'-Phosphopantothenate. ATP + Pantothenate <=> ADP + D-4'-Phosphopantothenate (R03018, EC 2.7.1.33). Catalysed by type III pantothenate kinase: L0669_07270.
2. D-4'-Phosphopantothenate => (R)-4'-Phosphopantothenoyl-L-cysteine. CTP + D-4'-Phosphopantothenate + L-Cysteine <=> CMP + Diphosphate + (R)-4'-Phosphopantothenoyl-L-cysteine (R04231, EC 6.3.2.5). Catalysed by phosphopantothenoylcysteine decarboxylase / phosphopantothenate---cysteine ligase: coaBC (L0669_14025).
3. (R)-4'-Phosphopantothenoyl-L-cysteine => Pantetheine 4'-phosphate. (R)-4'-Phosphopantothenoyl-L-cysteine <=> Pantetheine 4'-phosphate + CO2 (R03269, EC 4.1.1.36). Catalysed by phosphopantothenoylcysteine decarboxylase / phosphopantothenate---cysteine ligase: coaBC.
4. Pantetheine 4'-phosphate => Dephospho-CoA. ATP + Pantetheine 4'-phosphate <=> Diphosphate + Dephospho-CoA (R03035, EC 2.7.7.3). Catalysed by pantetheine-phosphate adenylyltransferase: coaD (L0669_13595).
5. Dephospho-CoA => CoA. ATP + Dephospho-CoA <=> ADP + CoA (R00130, EC 2.7.1.24). Catalysed by dephospho-CoA kinase: coaE (L0669_14050).

[Reaction sequence 6]
1. Pimeloyl-[acyl-carrier protein] => 8-Amino-7-oxononanoate. Pimeloyl-[acyl-carrier protein] + L-Alanine <=> 8-Amino-7-oxononanoate + Acyl-carrier protein + CO2 (R10124, EC 2.3.1.47). Catalysed by 8-amino-7-oxononanoate synthase: L0669_04155, L0669_11105.
2. New starting compound: Pimeloyl-CoA => 8-Amino-7-oxononanoate. Pimeloyl-CoA + L-Alanine <=> 8-Amino-7-oxononanoate + CoA + CO2 (R03210, EC 2.3.1.47). Catalysed by 8-amino-7-oxononanoate synthase: L0669_04155, L0669_11105.
3. 8-Amino-7-oxononanoate => 7,8-Diaminononanoate. S-Adenosyl-L-methionine + 8-Amino-7-oxononanoate <=> S-Adenosyl-4-methylthio-2-oxobutanoate + 7,8-Diaminononanoate (R03231, EC 2.6.1.62). Catalysed by adenosylmethionine---8-amino-7-oxononanoate aminotransferase: bioA (L0669_04120).
4. 7,8-Diaminononanoate => Dethiobiotin. ATP + 7,8-Diaminononanoate + CO2 <=> ADP + Orthophosphate + Dethiobiotin (R03182, EC 6.3.3.3). Catalysed by dethiobiotin synthetase: bioD (L0669_04125).
5. Dethiobiotin => Biotin. Dethiobiotin + Sulfur donor + 2 S-Adenosyl-L-methionine + 2 e- + 2 H+ <=> Biotin + 2 L-Methionine + 2 5'-Deoxyadenosine (R01078, EC 2.8.1.6). Catalysed by biotin synthase: bioB (L0669_04080).

[Reaction sequence 7]
1. IMP => N6-(1,2-Dicarboxyethyl)-AMP. GTP + IMP + L-Aspartate <=> GDP + Orthophosphate + N6-(1,2-Dicarboxyethyl)-AMP (R01135, EC 6.3.4.4). Catalysed by adenylosuccinate synthase: L0669_03815, L0669_11410.
2. N6-(1,2-Dicarboxyethyl)-AMP => AMP. N6-(1,2-Dicarboxyethyl)-AMP <=> Fumarate + AMP (R01083, EC 4.3.2.2). Catalysed by adenylosuccinate lyase: purB (L0669_23415).
3. AMP => ADP. ATP + AMP <=> 2 ADP (R00127, EC 2.7.4.3). Catalysed by adenylate kinase: L0669_02125, L0669_15630.
4. ADP => ATP. ATP + NDP <=> ADP + Nucleoside triphosphate (R00331, EC 2.7.4.6). Catalysed by nucleoside-diphosphate kinase: L0669_23180.

[Reaction sequence 8]
1. Octanoyl-[acp] => [Lipoyl-carrier protein E2]-N6-octanoyl-L-lysine. Octanoyl-[acp] + Lipoyl-carrier protein E2 <=> [Lipoyl-carrier protein E2]-N6-octanoyl-L-lysine + Acyl-carrier protein (R12427, EC 2.3.1.181). Catalysed by lipoyl(octanoyl) transferase: lipB (L0669_10105).
2. [Lipoyl-carrier protein E2]-N6-octanoyl-L-lysine => Enzyme N6-(dihydrolipoyl)lysine. [Lipoyl-carrier protein E2]-N6-octanoyl-L-lysine + [Fe-S] cluster scaffold protein carrying a [4Fe-4S]2+ cluster + 2 S-Adenosyl-L-methionine + 2 Reduced [2Fe-2S] ferredoxin + 8 H+ <=> Enzyme N6-(dihydrolipoyl)lysine + [Fe-S] cluster scaffold protein + 2 Hydrogen sulfide + 4 Fe2+ + 2 L-Methionine + 2 5'-Deoxyadenosine + 2 Oxidized [2Fe-2S] ferredoxin (R12423, EC 2.8.1.8). Catalysed by lipoyl synthase: lipA (L0669_01185).
3. From the substrate of step 1: Octanoyl-[acp] => [Glycine cleavage system H]-N6-octanoyl-L-lysine. Octanoyl-[acp] + Glycine cleavage system H <=> [Glycine cleavage system H]-N6-octanoyl-L-lysine + Acyl-carrier protein (R12428, EC 2.3.1.181). Catalysed by lipoyl(octanoyl) transferase: lipB.
4. [Glycine cleavage system H]-N6-octanoyl-L-lysine => Dihydrolipoylprotein. [Glycine cleavage system H]-N6-octanoyl-L-lysine + [Fe-S] cluster scaffold protein carrying a [4Fe-4S]2+ cluster + 2 S-Adenosyl-L-methionine + 2 Reduced [2Fe-2S] ferredoxin + 8 H+ <=> Dihydrolipoylprotein + [Fe-S] cluster scaffold protein + 2 Hydrogen sulfide + 4 Fe2+ + 2 L-Methionine + 2 5'-Deoxyadenosine + 2 Oxidized [2Fe-2S] ferredoxin (R12424, EC 2.8.1.8). Catalysed by lipoyl synthase: lipA.

[Reaction sequence 9 (genes listed for only part of it)]
1. GTP => 2,5-Diamino-6-(5-phospho-D-ribosylamino)pyrimidin-4(3H)-one. GTP + 4 H2O <=> Formate + 2,5-Diamino-6-(5-phospho-D-ribosylamino)pyrimidin-4(3H)-one + 2 Orthophosphate (R00425, EC 3.5.4.25). Catalysed by 3,4-dihydroxy 2-butanone 4-phosphate synthase / GTP cyclohydrolase II: ribB (L0669_10725).
2. 2,5-Diamino-6-(5-phospho-D-ribosylamino)pyrimidin-4(3H)-one => 5-Amino-6-(5'-phosphoribosylamino)uracil. 2,5-Diamino-6-(5-phospho-D-ribosylamino)pyrimidin-4(3H)-one + H2O <=> 5-Amino-6-(5'-phosphoribosylamino)uracil + Ammonia (R03459, EC 3.5.4.26). Catalysed by diaminohydroxyphosphoribosylaminopyrimidine deaminase / 5-amino-6-(5-phosphoribosylamino)uracil reductase: ribD (L0669_23640).
3. 5-Amino-6-(5'-phosphoribosylamino)uracil => 5-Amino-6-(5'-phospho-D-ribitylamino)uracil. 5-Amino-6-(5'-phospho-D-ribitylamino)uracil + NADP+ <=> 5-Amino-6-(5'-phosphoribosylamino)uracil + NADPH + H+ (R03458, EC 1.1.1.193). Catalysed by diaminohydroxyphosphoribosylaminopyrimidine deaminase / 5-amino-6-(5-phosphoribosylamino)uracil reductase: ribD.
4. 5-Amino-6-(5'-phospho-D-ribitylamino)uracil => 5-Amino-6-(1-D-ribitylamino)uracil. Reaction R07280. No gene is listed for this step.
5. New starting compound: D-Ribulose 5-phosphate => L-3,4-Dihydroxybutan-2-one 4-phosphate. D-Ribulose 5-phosphate <=> L-3,4-Dihydroxybutan-2-one 4-phosphate + Formate (R07281, EC 4.1.99.12). Catalysed by 3,4-dihydroxy 2-butanone 4-phosphate synthase: ribB (L0669_15030); 3,4-dihydroxy 2-butanone 4-phosphate synthase / GTP cyclohydrolase II: ribB.
6. 5-Amino-6-(1-D-ribitylamino)uracil + L-3,4-Dihydroxybutan-2-one 4-phosphate => 6,7-Dimethyl-8-(D-ribityl)lumazine. 5-Amino-6-(1-D-ribitylamino)uracil + L-3,4-Dihydroxybutan-2-one 4-phosphate <=> 6,7-Dimethyl-8-(D-ribityl)lumazine + 2 H2O + Orthophosphate (R04457, EC 2.5.1.78). Catalysed by 6,7-dimethyl-8-ribityllumazine synthase: ribH (L0669_01120).
7. 6,7-Dimethyl-8-(D-ribityl)lumazine => Riboflavin. 2 6,7-Dimethyl-8-(D-ribityl)lumazine <=> Riboflavin + 5-Amino-6-(1-D-ribitylamino)uracil (R00066, EC 2.5.1.9). Catalysed by riboflavin synthase: L0669_03295.
8. Riboflavin => FMN. ATP + Riboflavin <=> ADP + FMN (R00549, EC 2.7.1.26). Catalysed by riboflavin kinase / FMN adenylyltransferase: L0669_04070.
9. FMN => FAD. ATP + FMN <=> Diphosphate + FAD (R00161, EC 2.7.7.2). Catalysed by riboflavin kinase / FMN adenylyltransferase: L0669_04070.

[Reaction sequence 10 (genes listed for only part of it)]
1. GTP => Formamidopyrimidine nucleoside triphosphate. GTP + H2O <=> Formamidopyrimidine nucleoside triphosphate (R00428, EC 3.5.4.16). Catalysed by GTP cyclohydrolase IA: folE (L0669_11620).
2. Formamidopyrimidine nucleoside triphosphate => 2,5-Diaminopyrimidine nucleoside triphosphate. Formamidopyrimidine nucleoside triphosphate + H2O <=> 2,5-Diaminopyrimidine nucleoside triphosphate + Formate (R05046, EC 3.5.4.16). Catalysed by GTP cyclohydrolase IA: folE.
3. 2,5-Diaminopyrimidine nucleoside triphosphate <=> 2,5-Diamino-6-(5'-triphosphoryl-3',4'-trihydroxy-2'-oxopentyl)-amino-4-oxopyrimidine (R05048, EC 3.5.4.16). Catalysed by GTP cyclohydrolase IA: folE.
4. 2,5-Diamino-6-(5'-triphosphoryl-3',4'-trihydroxy-2'-oxopentyl)-amino-4-oxopyrimidine => 7,8-Dihydroneopterin 3'-triphosphate. 7,8-Dihydroneopterin 3'-triphosphate + H2O <=> 2,5-Diamino-6-(5'-triphosphoryl-3',4'-trihydroxy-2'-oxopentyl)-amino-4-oxopyrimidine (R04639, EC 3.5.4.16). Catalysed by GTP cyclohydrolase IA: folE.
5. 7,8-Dihydroneopterin 3'-triphosphate => Dihydroneopterin phosphate. Reaction R04638. No gene is listed for this step.
6. Dihydroneopterin phosphate => 7,8-Dihydroneopterin. Reaction R04621. No gene is listed for this step.
Alternative to steps 5-6: 7,8-Dihydroneopterin 3'-triphosphate => 7,8-Dihydroneopterin. 7,8-Dihydroneopterin 3'-triphosphate + 3 H2O <=> 7,8-Dihydroneopterin + 3 Orthophosphate (R04620, EC 3.1.3.1). Catalysed by alkaline phosphatase: L0669_09090, L0669_22195; alkaline phosphatase D: L0669_19675.
7. 7,8-Dihydroneopterin => 6-(Hydroxymethyl)-7,8-dihydropterin. 7,8-Dihydroneopterin <=> Glycolaldehyde + 6-(Hydroxymethyl)-7,8-dihydropterin (R03504, EC 4.1.2.25). Catalysed by 7,8-dihydroneopterin aldolase/epimerase/oxygenase: folB (L0669_05170).
8. 6-(Hydroxymethyl)-7,8-dihydropterin => 6-Hydroxymethyl-7,8-dihydropterin diphosphate. Reaction R03503. No gene is listed for this step.
9. From the product of step 7: 6-(Hydroxymethyl)-7,8-dihydropterin => Dihydropteroate. 6-(Hydroxymethyl)-7,8-dihydropterin + 4-Aminobenzoate <=> Dihydropteroate + H2O (R03066, EC 2.5.1.15). Catalysed by dihydropteroate synthase: folP (L0669_13870).
10. From the product of step 8: 6-Hydroxymethyl-7,8-dihydropterin diphosphate => Dihydropteroate. 6-Hydroxymethyl-7,8-dihydropterin diphosphate + 4-Aminobenzoate <=> Diphosphate + Dihydropteroate (R03067, EC 2.5.1.15). Catalysed by dihydropteroate synthase: folP.
11. Dihydropteroate => Dihydrofolate. ATP + Dihydropteroate + L-Glutamate <=> ADP + Orthophosphate + Dihydrofolate (R02237, EC 6.3.2.12, 6.3.2.17). Catalysed by dihydrofolate synthase / folylpolyglutamate synthase: L0669_02350.
12. Dihydrofolate <=> Tetrahydrofolate. Tetrahydrofolate + NAD+ <=> Dihydrofolate + NADH + H+ (R00936, EC 1.5.1.3). Catalysed by dihydrofolate reductase: L0669_07565. Alternatively: Tetrahydrofolate + NADP+ <=> Dihydrofolate + NADPH + H+ (R00939, EC 1.5.1.3). Catalysed by dihydrofolate reductase: L0669_07565.

[Reaction sequence 11 (genes listed for only part of it)]
1. Chorismate <=> Isochorismate. Reaction R01717. No gene is listed for this step.
2. Isochorismate => 2-Succinyl-5-enolpyruvyl-6-hydroxy-3-cyclohexene-1-carboxylate. Isochorismate + 2-Oxoglutarate <=> 2-Succinyl-5-enolpyruvyl-6-hydroxy-3-cyclohexene-1-carboxylate + CO2 (R08165, EC 2.2.1.9). Catalysed by 2-succinyl-5-enolpyruvyl-6-hydroxy-3-cyclohexene-1-carboxylate synthase: menD (L0669_17045).
3. 2-Succinyl-5-enolpyruvyl-6-hydroxy-3-cyclohexene-1-carboxylate => (1R,6R)-6-Hydroxy-2-succinylcyclohexa-2,4-diene-1-carboxylate. Reaction R08166. No gene is listed for this step.
4. (1R,6R)-6-Hydroxy-2-succinylcyclohexa-2,4-diene-1-carboxylate => 2-Succinylbenzoate. 2-Succinylbenzoate + H2O <=> (1R,6R)-6-Hydroxy-2-succinylcyclohexa-2,4-diene-1-carboxylate (R04031, EC 4.2.1.113). Catalysed by o-succinylbenzoate synthase: L0669_16990.
5. 2-Succinylbenzoate => 2-Succinylbenzoyl-CoA. ATP + 2-Succinylbenzoate + CoA <=> AMP + Diphosphate + 2-Succinylbenzoyl-CoA (R04030, EC 6.2.1.26). Catalysed by o-succinylbenzoate---CoA ligase: L0669_21790.
6. 2-Succinylbenzoyl-CoA => 1,4-Dihydroxy-2-naphthoyl-CoA. 2-Succinylbenzoyl-CoA <=> 1,4-Dihydroxy-2-naphthoyl-CoA + H2O (R07263, EC 4.1.3.36). Catalysed by naphthoate synthase: L0669_17020.
7. 1,4-Dihydroxy-2-naphthoyl-CoA => 1,4-Dihydroxy-2-naphthoate. 1,4-Dihydroxy-2-naphthoyl-CoA + H2O <=> 1,4-Dihydroxy-2-naphthoate + CoA (R07262, EC 3.1.2.28). Catalysed by 1,4-dihydroxy-2-naphthoyl-CoA hydrolase: L0669_21430.
8. 1,4-Dihydroxy-2-naphthoate + all-trans-Polyprenyl diphosphate => Demethylmenaquinol. all-trans-Polyprenyl diphosphate + 1,4-Dihydroxy-2-naphthoate <=> Demethylmenaquinol + Diphosphate + CO2 (R10757, EC 2.5.1.74). Catalysed by 1,4-dihydroxy-2-naphthoate polyprenyltransferase: menA (L0669_17015).
9. Demethylmenaquinol => Menaquinol. Demethylmenaquinol + S-Adenosyl-L-methionine <=> Menaquinol + S-Adenosyl-L-homocysteine (R09736, EC 2.1.1.163). Catalysed by demethylmenaquinone methyltransferase / 2-methoxy-6-polyprenyl-1,4-benzoquinol methylase: ubiE (L0669_07560).

[Reaction sequence 12 (genes listed for only part of it)]
1. Cob(II)yrinate a,c diamide => Adenosyl cobyrinate a,c diamide. 2 ATP + 2 Cob(II)yrinate a,c diamide + [Reduced NADPH---hemoprotein reductase] <=> 2 Triphosphate + 2 Adenosyl cobyrinate a,c diamide + [Oxidized NADPH---hemoprotein reductase] (R12184, EC 2.5.1.17). Catalysed by cob(I)alamin adenosyltransferase: L0669_23335.
2. Adenosyl cobyrinate a,c diamide => Adenosyl cobyrinate hexaamide. Reaction R05225. No gene is listed for this step.
3. Adenosyl cobyrinate hexaamide => Adenosyl cobinamide. Reaction R07302. No gene is listed for this step.
4. Adenosyl cobinamide => Adenosyl cobinamide phosphate. Adenosyl cobinamide + ATP <=> Adenosyl cobinamide phosphate + ADP (R05221, EC 2.7.1.156). Catalysed by adenosylcobinamide kinase / adenosylcobinamide-phosphate guanylyltransferase: cobU (L0669_00495). Alternatively: Adenosyl cobinamide + GTP <=> Adenosyl cobinamide phosphate + GDP (R06558, EC 2.7.1.156). Catalysed by adenosylcobinamide kinase / adenosylcobinamide-phosphate guanylyltransferase: cobU.
5. Adenosyl cobinamide phosphate => Adenosine-GDP-cobinamide. Adenosyl cobinamide phosphate + GTP <=> Adenosine-GDP-cobinamide + Diphosphate (R05222, EC 2.7.7.62). Catalysed by adenosylcobinamide kinase / adenosylcobinamide-phosphate guanylyltransferase: cobU.
6. New starting compound: Dimethylbenzimidazole => N1-(5-Phospho-alpha-D-ribosyl)-5,6-dimethylbenzimidazole. Nicotinate D-ribonucleotide + Dimethylbenzimidazole <=> Nicotinate + N1-(5-Phospho-alpha-D-ribosyl)-5,6-dimethylbenzimidazole + H+ (R04148, EC 2.4.2.21). Catalysed by nicotinate-nucleotide--dimethylbenzimidazole phosphoribosyltransferase: cobT (L0669_00500).

This pathway is Biosynthesis of cofactors - Flavobacterium bizetiae.
KEGG pathway fbi01240
Class: Pathway map
